One subsystem of AGORA2 Streptococcus agalactiae GB00651, a genome-scale metabolic model of Streptococcus agalactiae GB00651, version 2.01: 5 reactions and 11 genes.

1. S-Alkyl-L-cysteine S-oxide alkyl-sulfenate-lyase
   S-Alkyl-L-cysteine S-oxide ⇌ 2-aminoacrylic acid + Alkyl sulfenate  (cytosol)
   Genes: WP_000568316.1 or SAG0335_RS118830

2. thiol-containing-reductant:hydroperoxide oxidoreductase
   2 Aryl thiol + Hydroperoxide ⇌ H2O + alcohol + Oxidized thiol-containing reductant (R-S-S-R)  (cytosol)
   Genes: ahpC [WP_000060538.1]

3. 2-mercaptoethanesulfonate,acetoacetate:NADP+ oxidoreductase
   Acetoacetate + Coenzyme M + NADP+ ⇌ CO2 + NADPH + 2-(2-Oxopropylthio)ethanesulfonate  (cytosol)
   Genes: WP_000272353.1

4. Thioredoxin reductase (EC 1.8.1.9)
   H+ + NADPH + Oxidized thioredoxin ⇌ NADP+ + Reduced thioredoxin  (cytosol)
   Genes: SAG0335_RS111870 or SAG0335_RS118225

5. Thiosulfate thiol sulfurtransferase
   2 Reduced glutathione + thiosulfate(2-) ⇌ Oxidized glutathione + Hydrogen sulfide + Sulfite  (cytosol)
   Genes: WP_000863501.1 or WP_000173347.1 or SAG0335_RS112320 or WP_000638895.1 or WP_000639603.1

Genes: WP_000568316.1, SAG0335_RS118830, ahpC, WP_000272353.1, SAG0335_RS111870, SAG0335_RS118225, WP_000863501.1, WP_000173347.1, SAG0335_RS112320, WP_000638895.1, WP_000639603.1

Subsystem: Sulfur metabolism